beta-Alanine metabolism in Streptococcus pseudopneumoniae (strain IS7493)
Subsystem of Path2Models BMID000000141471, a genome-scale metabolic model of Streptococcus pseudopneumoniae (strain IS7493). It holds 1 reaction and 1 gene.
The model assigns no subsystems; reactions are grouped by the KEGG pathway of their KEGG reaction, so a group may be only a fragment of its pathway. Arrows are two-way because the pipeline did not curate directions.

- H(+) + 5'-S-methyl-5'-thioadenosine + spermine(4+) ⇌ spermidine(3+) + S-adenosylmethioninaminium in the intracellular. S-adenosylmethioninamine:spermidine 3-aminopropyltransferase (EC 2.5.1.16, 2.5.1.22), encoded by speE [SPPN_06440].